# Two-component system - Klebsiella pneumoniae 32192
KEGG pathway kpne02020
Organism: Klebsiella pneumoniae 32192 (Prokaryotes > Bacteria > Enterobacteria > Klebsiella)
The steps and any description are KEGG's general ones. This genome's genes are matched to them by orthology.
Class: Environmental Information Processing > Signal transduction

[Interactions and regulation (reference wiring, genes placed by orthology)]
  Orthophosphate is linked to phoR (relation type not given).
  phoR activates KU54_021075 [phoB] by phosphorylation.
  KU54_021075 [phoB] induces expression of KU54_021140 [ALP].
  Nitrate/Nitrite is linked to KU54_010285 [narX] (relation type not given).
  KU54_010285 [narX] activates KU54_010280 [narL] by phosphorylation.
  KU54_010280 [narL] represses expression of KU54_024545 [frdA], KU54_024550 [frdB], KU54_024555 [frdC] and KU54_024560 [frdD].
  KU54_010280 [narL] induces expression of narZ, narH, KU54_010310 [narJ]/KU54_012050 [narJ], narI, KU54_012125 [fdnG]/KU54_012130 [fdnG], KU54_012135 [fdnH] and KU54_012140 [fdnI].
  Magnesium cation is linked to KU54_016110 [phoQ] (relation type not given).
  KU54_016110 [phoQ] activates KU54_008485 [phoP]/KU54_016105 [phoP] by phosphorylation.
  KU54_008485 [phoP]/KU54_016105 [phoP] induces expression of KU54_015680 [phoN].
  Polymyxin B is linked to KU54_016110 [phoQ] (relation type not given).
  Potassium cation is linked to envZ (relation type not given).
  envZ activates ompR by phosphorylation.
  ompR induces expression of KU54_007900 [ompC] and KU54_017205 [ompF].
  D-Glucose 6-phosphate is linked to KU54_019135 [uhpC]/KU54_000185 [uhpC] (relation type not given).
  KU54_019135 [uhpC]/KU54_000185 [uhpC] activates KU54_000180 [uhpB].
  KU54_000180 [uhpB] activates KU54_000175 [uhpA]/KU54_004730 [uhpA] by phosphorylation.
  KU54_000175 [uhpA]/KU54_004730 [uhpA] induces expression of uhpT.
  KU54_014085 [rstB] activates KU54_014075 [rstA] by phosphorylation.
  cpxA activates KU54_026415 [cpxR] by phosphorylation.
  KU54_026415 [cpxR] induces expression of KU54_003125 [mzrA].
  KU54_003125 [mzrA] activates envZ.
  KU54_022950 [creC] activates KU54_022955 [creB] by phosphorylation.
  D-Glucose is linked to the complex of KU54_007880 [rcsC] + rcsF (relation type not given).
  The complex of KU54_007880 [rcsC] + rcsF activates KU54_007890 [rcsD] by phosphorylation.
  KU54_007890 [rcsD] activates the complex of rcsA + KU54_007885 [rcsB] by phosphorylation.
  KU54_009220 [sdiA] activates sirA.
  KU54_005955 [csrA] induces expression of KU54_005435 [barA].
  KU54_005435 [barA] activates sirA by phosphorylation.
  Fe3+ is linked to KU54_018235 [basS] (relation type not given).
  KU54_018235 [basS] activates KU54_018230 [basR] by phosphorylation.
  KU54_018230 [basR] induces expression of KU54_001375 [arnB].
  Copper is linked to KU54_00375 [cusS]/KU54_023585 [cusS]/KU54_00295 [cusS] (relation type not given).
  KU54_00375 [cusS]/KU54_023585 [cusS]/KU54_00295 [cusS] activates KU54_00370 [cusR]/KU54_023590 [cusR]/KU54_00300 [cusR] by phosphorylation.
  KU54_00370 [cusR]/KU54_023590 [cusR]/KU54_00300 [cusR] induces expression of KU54_00365 [cusC]/KU54_023600 [cusC], KU54_00360 [cusF]/KU54_023605 [cusF], KU54_023610 [cusB]/KU54_00355 [cusB] and KU54_023615 [cusA]/KU54_00350 [cusA].
  KU54_008445 [baeS] activates KU54_008440 [baeR] by phosphorylation.
  KU54_008440 [baeR] induces expression of KU54_008450 [mdtD] and KU54_007015 [acrD].
  KU54_008440 [baeR] represses expression of KU54_008465 [mdtA], KU54_008460 [mdtB] and KU54_008455 [mdtC].
  KU54_003355 [evgS] activates KU54_003360 [evgA] by phosphorylation.
  L-Noradrenaline/L-Adrenaline activates KU54_003575 [qseC].
  KU54_003575 [qseC] activates KU54_003580 [qseB] by phosphorylation.
  Potassium cation activates KU54_018690 [kdpD].
  KU54_018690 [kdpD] activates KU54_018695 [kdpE] by phosphorylation.
  KU54_018695 [kdpE] induces expression of KU54_018675 [kdpA], KU54_018680 [kdpB] and KU54_018685 [kdpC].
  Ubiquinone/Menaquinone/2-Demethylmenaquinone inhibits KU54_002620 [arcB].
  KU54_002620 [arcB] activates KU54_022940 [arcA] by phosphorylation.
  KU54_021945 [glnD] activates KU54_006650 [glnB].
  KU54_006650 [glnB] activates glnL.
  glnL activates glnG by phosphorylation.
  glnG induces expression of glnA.
  Zinc cation/Lead is linked to KU54_025490 [zraS] (relation type not given).
  KU54_025490 [zraS] activates KU54_025485 [zraR] by phosphorylation.
  KU54_025485 [zraR] induces expression of zraP.
  Nitrogen is linked to glnL (relation type not given).
  KU54_012930 [pgtC] activates KU54_012935 [pgtB].
  KU54_012935 [pgtB] activates KU54_012940 [pgtA] by phosphorylation.
  KU54_012940 [pgtA] induces expression of KU54_012925 [pgtP].
  L-Noradrenaline/L-Adrenaline is linked to KU54_003575 [qseC] (relation type not given).
  KU54_003575 [qseC] indirectly activates KU54_006635 [glrK].
  KU54_006635 [glrK] activates the complex of KU54_006645 [glrR] + KU54_002655 [rpoN] by phosphorylation.
  Citrate is linked to KU54_022650 [dpiB]/KU54_022785 [dpiB] (relation type not given).
  KU54_022650 [dpiB]/KU54_022785 [dpiB] activates dpiA by phosphorylation.
  dpiA induces expression of KU54_022760 [citC], KU54_022755 [citD], KU54_022750 [citE], KU54_022745 [citF], KU54_022635 [citX] and KU54_022740 [citG].
  Fumarate is linked to KU54_013905 [dcuS] (relation type not given).
  KU54_013905 [dcuS] activates KU54_013910 [dcuR] by phosphorylation.
  KU54_013910 [dcuR] induces expression of KU54_025590 [dcuB].

[Genes]
  phoR (KU54_021070): phosphate regulon sensor protein [K07636; EC 2.7.13.3]
  KU54_021075: transcriptional regulator PhoB [K07657]
  KU54_021140: alkaline phosphatase [K01077; EC 3.1.3.1]
  KU54_026875: phosphate ABC transporter substrate-binding protein [K02040]
  KU54_016110: sensor protein PhoQ [K07637; EC 2.7.13.3]
  KU54_008485: chemotaxis protein CheY [K07660]
  KU54_016105: transcriptional regulator [K07660]
  KU54_015680: acid phosphatase [K09474; EC 3.1.3.2]
  envZ (KU54_001755): osmolarity sensor protein [K07638; EC 2.7.13.3]
  ompR (KU54_001750): osmolarity response regulator [K07659]
  KU54_007900: membrane protein [K09475]
  KU54_017205: membrane protein [K09476]
  cpxA (KU54_026420): two-component sensor protein [K07640; EC 2.7.13.3]
  KU54_026415: transcriptional regulator [K07662]
  KU54_003125: EnvZ/OmpR regulon moderator [K25864]
  KU54_014085: sensor protein RstB [K07639; EC 2.7.13.3]
  KU54_014075: transcriptional regulator [K07661]
  KU54_022950: histidine kinase [K07641; EC 2.7.13.3]
  KU54_022955: transcriptional regulator [K07663]
  KU54_008445: histidine kinase [K07642; EC 2.7.13.3]
  KU54_008440: transcriptional regulator [K07664]
  KU54_008465: multidrug transporter [K07799]
  KU54_008460: multidrug transporter [K07788]
  KU54_008455: multidrug transporter [K07789]
  KU54_008450: transporter [K18326]
  KU54_007015: multidrug transporter [K18324]
  KU54_018235: sensor protein BasS/PmrB [K07643; EC 2.7.13.3]
  KU54_018230: transcriptional regulator [K07771]
  KU54_001375: UDP-4-amino-4-deoxy-L-arabinose-oxoglutarate aminotransferase [K07806; EC 2.6.1.87]
  KU54_00375: histidine kinase [K07644; EC 2.7.13.3]
  KU54_023585: histidine kinase [K07644; EC 2.7.13.3]
  KU54_00295: histidine kinase [K07644; EC 2.7.13.3]
  KU54_00370: transcriptional regulator [K07665]
  KU54_023590: transcriptional regulator [K07665]
  KU54_00300: transcriptional regulatory protein PcoR [K07665]
  KU54_00365: membrane protein [K07796]
  KU54_023600: copper transporter [K07796]
  KU54_00360: copper ABC transporter substrate-binding protein [K07810]
  KU54_023605: copper-binding protein [K07810]
  KU54_023610: copper resistance protein [K07798]
  KU54_00355: copper resistance protein [K07798]
  KU54_023615: cation transporter [K07787]
  KU54_00350: cation transporter [K07787]
  KU54_003575: sensor protein QseC [K07645; EC 2.7.13.3]
  KU54_003580: transcriptional regulator [K07666]
  KU54_018690: sensor protein KdpD [K07646; EC 2.7.13.3]
  KU54_018695: transcriptional regulator [K07667]
  KU54_018675: potassium-transporting ATPase subunit A [K01546]
  KU54_018680: potassium-transporting ATPase subunit B [K01547; EC 7.2.2.6]
  KU54_018685: potassium-transporting ATPase subunit C [K01548]
  KU54_002620: aerobic respiration control sensor protein ArcB [K07648; EC 2.7.13.3]
  KU54_022940: TorR family transcriptional regulator [K07773]
  dnaA (KU54_000005): chromosomal replication initiation protein [K02313]
  KU54_015475: outer membrane receptor protein [K19611]
  KU54_025155: outer membrane receptor protein [K19611]
  KU54_019270: outer membrane receptor protein [K19611]
  KU54_022650: histidine kinase [K07700; EC 2.7.13.3]
  KU54_022785: histidine kinase [K07700; EC 2.7.13.3]
  dpiA (KU54_022655): two-component response regulator DpiA [K07702]
  dpiA (KU54_022790): two-component response regulator DpiA [K07702]
  KU54_022760: [citrate [pro-3S]-lyase] ligase [K01910; EC 6.2.1.22]
  KU54_022755: citrate lyase subunit gamma [K01646]
  KU54_022750: citrate lyase subunit beta [K01644; EC 4.1.3.34]
  KU54_022745: citrate lyase subunit alpha [K01643; EC 2.8.3.10]
  KU54_022635: apo-citrate lyase phosphoribosyl-dephospho-CoA transferase [K05964; EC 2.7.7.61]
  KU54_022740: 2-(5'-triphosphoribosyl)-3'-dephospho CoA synthase [K05966; EC 2.4.2.52]
  KU54_013905: histidine kinase [K07701; EC 2.7.13.3]
  KU54_013910: transcriptional regulator [K07703]
  KU54_025590: C4-dicarboxylate transporter [K07792]
  KU54_012225: NAD-dependent malic enzyme [K00027; EC 1.1.1.38]
  KU54_010285: nitrate/nitrite sensor protein NarX [K07673; EC 2.7.13.3]
  KU54_010280: transcriptional regulator NarL [K07684]
  narZ (KU54_010300): nitrate reductase [K00370; EC 1.7.5.1, 1.7.99.-]
  narZ (KU54_012060): nitrate reductase [K00370; EC 1.7.5.1, 1.7.99.-]
  narH (KU54_010305): nitrate reductase [K00371; EC 1.7.5.1, 1.7.99.-]
  narH (KU54_012055): nitrate reductase [K00371; EC 1.7.5.1, 1.7.99.-]
  narI (KU54_010315): nitrate reductase [K00374; EC 1.7.5.1, 1.7.99.-]
  narI (KU54_012045): nitrate reductase [K00374; EC 1.7.5.1, 1.7.99.-]
  KU54_010310: nitrate reductase [K00373]
  KU54_012050: nitrate reductase [K00373]
  KU54_012125: sulfate ABC transporter substrate-binding protein [K08348; EC 1.17.5.3]
  KU54_012130: formate dehydrogenase [K08348; EC 1.17.5.3]
  KU54_012135: formate dehydrogenase [K08349]
  KU54_012140: formate dehydrogenase [K08350]
  KU54_024545: fumarate reductase [K00244; EC 1.3.5.1]
  KU54_024550: fumarate reductase [K00245; EC 1.3.5.1]
  KU54_024555: fumarate reductase [K00246]
  KU54_024560: fumarate reductase [K00247]
  KU54_019135: membrane protein [K07783]
  KU54_000185: regulatory protein UhpC [K07783]
  KU54_000180: histidine kinase [K07675; EC 2.7.13.3]
  KU54_000175: transcriptional regulator [K07686]
  KU54_004730: LuxR family transcriptional regulator [K07686]
  uhpT (KU54_000190): sugar phosphate antiporter [K07784]
  rcsF (KU54_021795): membrane protein [K06080]
  KU54_007880: histidine kinase [K07677; EC 2.7.13.3]
  KU54_007890: phosphotransfer intermediate protein in two-component regulatory system with RcsBC [K07676; EC 2.7.13.3]
  rcsA (KU54_009185): capsule biosynthesis protein CapA [K07781]
  KU54_007885: transcriptional regulator [K07687]
  KU54_005435: histidine kinase [K07678; EC 2.7.13.3]
  sirA (KU54_009230): response regulator [K07689]
  KU54_009220: LuxR family transcriptional regulator [K07782]
  KU54_005955: carbon storage regulator [K03563]
  KU54_003355: histidine kinase [K07679; EC 2.7.13.3]
  KU54_003360: transcriptional regulator [K07690]
  KU54_004645: molecular chaperone FimC [K07346]
  KU54_024615: fimbrial protein [K07346]
  KU54_025020: membrane protein [K07347]
  KU54_006180: export and assembly usher protein of type 1 fimbriae [K07347]
  KU54_006195: membrane protein [K07347]
  KU54_024620: fimbrial assembly protein [K07347]
  KU54_004640: fimbrial protein [K07347]
  KU54_004710: fimbrial protein [K07347]
  KU54_013205: fimbrial protein [K07347]
  KU54_021945: protein-PII uridylyltransferase [K00990; EC 2.7.7.59]
  KU54_006650: nitrogen regulatory protein P-II 1 [K04751]
  glnL (KU54_026645): nitrogen regulation protein NR(II) [K07708; EC 2.7.13.3]
  glnG (KU54_026650): nitrogen regulation protein NR(I) [K07712]
  glnA (KU54_026640): glutamine synthetase [K01915; EC 6.3.1.2]
  KU54_025490: sensor protein ZraS [K07709; EC 2.7.13.3]
  KU54_025485: transcriptional regulator [K07713]
  zraP (KU54_025500): zinc resistance protein [K07803]
  KU54_011170: acetyl-CoA acetyltransferase [K00626; EC 2.3.1.9]
  KU54_013080: acetyl-CoA acetyltransferase [K00626; EC 2.3.1.9]
  KU54_004765: acetyl-CoA acetyltransferase [K00626; EC 2.3.1.9]
  KU54_012930: ABC transporter substrate-binding protein [K08478]
  KU54_012935: histidine kinase [K08475; EC 2.7.13.3]
  KU54_012940: transcriptional regulator [K08476]
  KU54_012925: phosphoglycerate transporter [K11382]
  KU54_001215: C4-dicarboxylate transporter [K11103]
  KU54_002655: RNA polymerase factor sigma-54 [K03092]
  KU54_006635: histidine kinase [K07711; EC 2.7.13.3]
  KU54_006645: response regulator GlrR [K07715]
  artP (KU54_018875): arginine transporter ATP-binding subunit [K10004; EC 7.4.2.1]
  KU54_018870: amino acid ABC transporter permease [K10002]
  KU54_018865: amino acid ABC transporter permease [K10003]
  KU54_018860: amino acid transporter [K10001]
  KU54_001920: Crp/Fnr family transcriptional regulator [K10914]
  KU54_013395: glutaminase [K01425; EC 3.5.1.2]
  KU54_018560: cytochrome d terminal oxidase subunit 1 [K00425; EC 7.1.1.7]
  KU54_016005: cytochrome D ubiquinol oxidase subunit I [K00425; EC 7.1.1.7]
  KU54_018555: cytochrome d ubiquinol oxidase subunit 2 [K00426; EC 7.1.1.7]
  KU54_011795: ubiquinol oxidase subunit II [K00426; EC 7.1.1.7]
  KU54_016000: ubiquinol oxidase subunit II [K00426; EC 7.1.1.7]
  KU54_018550: hypothetical protein [K00424; EC 7.1.1.7]
  KU54_003535: membrane protein [K12340]
  KU54_008550: polysaccharide export protein Wza [K01991]
  KU54_008555: protein tyrosine phosphatase [K25307; EC 3.1.3.48]
  KU54_008560: tyrosine protein kinase [K16692; EC 2.7.10.3]
  KU54_025880: UDP-N-acetylglucosamine 2-epimerase [K01791; EC 5.1.3.14]
  wecC (KU54_025885): UDP-N-acetyl-D-mannosamine dehydrogenase [K02472; EC 1.1.1.336]
  KU54_018315: acyl-CoA thioesterase [K01051; EC 3.1.1.11]
  KU54_01385: RNA polymerase sigma factor FecI [K23514]
  KU54_01380: iron dicitrate transport regulator FecR [K07165]
